Phycisphaera-mikurensis (paromita98/RECONSTRUCTION-OF-GENOME-SCALE-METABOLIC-MODEL): PWY-8187
Organism: Phycisphaera mikurensis
9 reactions.

1. L-Ornithine:2-oxo-acid aminotransferase (rxn00467_c0), EC 2.6.1.13
   2-Oxoglutarate + Ornithine <=> L-Glutamate + L-Glutamate5-semialdehyde  (cytosol)

2. L-glutamate 5-semialdehyde dehydratase (spontaneous) (rxn02374_c0)
   L-Glutamate5-semialdehyde => H+ + H2O + 1-Pyrroline-5-carboxylate  (cytosol)

3. L-Proline:NAD+ 5-oxidoreductase (rxn00929_c0), EC 1.5.1.2
   2 H+ + NADH + 1-Pyrroline-5-carboxylate => NAD + L-Proline  (cytosol)

4. proline oxidase (rxn13741_c0), EC 1.5.1.2
   L-Proline + Ubiquinone-8 => H+ + 1-Pyrroline-5-carboxylate + Ubiquinol-8  (cytosol)

5. L-Proline:NADP+ 5-oxidoreductase (rxn00931_c0), EC 1.5.1.2
   2 H+ + NADPH + 1-Pyrroline-5-carboxylate => NADP + L-Proline  (cytosol)

6. L-ornithine:2-oxoglutarate aminotransferase (rxn00468_c0), EC 2.6.1.13
   2-Oxoglutarate + Ornithine => H+ + H2O + L-Glutamate + 3,4-Dihydro-2H-Pyrrole-2-carboxylate  (cytosol)

7. Carbamoyl-phosphate:L-ornithine carbamoyltransferase (rxn01019_c0), EC 2.1.3.3
   Carbamoylphosphate + Ornithine => H+ + Phosphate + Citrulline  (cytosol)

8. trans-4-Hydroxy-L-proline:NAD+ 5-oxidoreductase (rxn02356_c0), EC 1.5.1.2
   NAD + trans-4-Hydroxy-L-proline => 2 H+ + NADH + 3-Hydroxy-L-1-pyrroline-5-carboxylate  (cytosol)

9. trans-4-Hydroxy-L-proline:NADP+ 5-oxidoreductase (rxn02358_c0), EC 1.5.1.2
   NADP + trans-4-Hydroxy-L-proline => 2 H+ + NADPH + 3-Hydroxy-L-1-pyrroline-5-carboxylate  (cytosol)